Nitrogen metabolism in an organism or community that the file does not name
Subsystem of SRR9275185.asm1 (Gibbons-Lab/2021_microbiome_course_data), a genome-scale metabolic model of an organism or community that the file does not name. It holds 6 reactions and 3 genes.
The model file names no subsystems; reactions are grouped by the subsystem or pathway that their identifiers have in BiGG, VMH, KEGG or MetaCyc, so a group may be only a fragment of its pathway.

- Allantoin + H2O -> Allantoate + H+ in the cytosol. Allantoinase (EC 3.5.2.5), no gene assigned. Rhea 30819, 30820; MetaNetX MNXR95769.
- CO2 + H2O <-> Carbonic acid in the cytosol. Carboxylic acid dissociation, encoded by k141_3_13. MetaNetX MNXR138493.
- 2 H+ [periplasm] + Nitrite [periplasm] + 3 Ubiquinol-8 [cytosol] -> 2 H2O [periplasm] + Ammonium [periplasm] + 3 Ubiquinone-8 [cytosol]. Nitrite Reductase (Ubiquinole-8, periplasm), no gene assigned. Rhea 29155, 29156; MetaNetX MNXR102064.
- H2O + 2 H+ + (-)-Ureidoglycolate -> CO2 + Glyoxylate + 2 Ammonium in the cytosol. Ureidoglycolate hydrolase (EC 3.5.1.116, 3.5.3.19), no gene assigned. Rhea 19809, 19810; KEGG R00469; MetaNetX MNXR105091.
- L-Glutamate + H2O + NAD+ <-> 2-Oxoglutarate + 2 H+ + NADH + Ammonia in the cytosol. Glutamate dehydrogenase (NAD) (EC 1.4.1.2, 1.4.1.3, 1.4.1.4), encoded by k141_3_27. Rhea 15133, 15134; KEGG R00243; MetaNetX MNXR100085.
- 2-Oxoglutarate + 2 Reduced ferredoxin + L-Glutamine + 2 H+ -> 2 Oxidized ferredoxin + 2 L-Glutamate in the cytosol. L-glutamate ferredoxin oxidoreductase (EC 1.4.7.1), encoded by k141_60_102. KEGG R00021; MetaNetX MNXR100245.